One subsystem of SRR9275463.asm1 (Gibbons-Lab/2021_microbiome_course_data), a genome-scale metabolic model of an organism or community that the file does not name: 4 reactions and 2 genes.
The model file names no subsystems; reactions are grouped by the subsystem or pathway that their identifiers have in BiGG, VMH, KEGG or MetaCyc, so a group may be only a fragment of its pathway.

- 5-amino-1-(5-phospho-D-ribosyl)imidazole + 2 H+ => 4-Amino-5-hydroxymethyl-2-methylpyrimidine + Glycolaldehyde + Phosphate in the cytosol. 4 amino 5 hydroxymethyl 2 methylpyrimidine synthetase, encoded by k141_77_14.
- H2O + Thiamin monophosphate => Phosphate + Thiamin in the cytosol. Thiamin phosphatase (EC 3.1.3.2), no gene assigned.
- H2O + Thiamin => 4-Amino-5-hydroxymethyl-2-methylpyrimidine + 4-Methyl-5-(2-hydroxyethyl)-thiazole + H+ in the cytosol. Thiaminase (EC 3.5.99.2), no gene assigned.
- L-Cysteine + 1-deoxy-D-xylulose + Oxidized ferredoxin + L-Tyrosine => 4-Hydroxy-benzyl alcohol + 4-Methyl-5-(2-hydroxyethyl)-thiazole + CO2 + Reduced ferredoxin + H2O + 2 H+ + Ammonium + Pyruvate in the cytosol. Thiazole synthesis from xylulose, encoded by k141_42_77.

Genes: k141_77_14, k141_42_77

Subsystem: Thiamine metabolism